Pathway: Ascorbate and aldarate metabolism - Leptospira borgpetersenii JB197
KEGG pathway lbj00053
Organism: Leptospira borgpetersenii JB197 (Prokaryotes > Bacteria > Spirochaetota > Leptospira)
Genes are placed on KEGG's reference pathway by orthology. The organism may not use every step.
Class: Metabolism > Carbohydrate metabolism

Reactions
UDP-glucose => UDP-glucuronate. UDP-glucose + H2O + 2 NAD+ <=> UDP-glucuronate + 2 NADH + 2 H+ (R00286, EC 1.1.1.22). Catalysed by UDPglucose 6-dehydrogenase: ugd (LBJ_0959).
D-Glucuronolactone <=> D-Glucarate. D-Glucuronolactone + NAD+ + 2 H2O <=> D-Glucarate + NADH + H+ (R02957, EC 1.2.1.3). Catalysed by aldehyde dehydrogenase (NAD+): LBJ_0465.
2,5-Dioxopentanoate <=> 2-Oxoglutarate. 2,5-Dioxopentanoate + NADP+ + H2O <=> 2-Oxoglutarate + NADPH + H+ (R00264, EC 1.2.1.3). Catalysed by aldehyde dehydrogenase (NAD+): LBJ_0465.
